AGORA 1.03 Kallipyga massiliensis ph2: Lysine metabolism
Organism: Kallipyga massiliensis ph2
6 reactions and 3 genes.

reaction | equation | compartment | EC | gene rule | PMID
L,L-diaminopimelate aminotransferase | LL-2,6-Diaminoheptanedioate + 2-Oxoglutarate <=> L-glutamate(1-) + H2O + H+ + 2,3,4,5-Tetrahydrodipicolinate | cytosol | - | - | -
5-Aminopentanamide amidohydrolase | 5-Aminopentanamide + H2O => 5-Aminopentanoate + Ammonium | cytosol | 3.5.1.30 | g.206992.CDS.237 or g.206992.CDS.237 | -
diaminopimelate epimerase | LL-2,6-Diaminoheptanedioate <=> meso-2,6-Diaminoheptanedioate | cytosol | 5.1.1.7 | - | -
dihydrodipicolinate synthase | L-Aspartate 4-semialdehyde + pyruvate => 2,3-Dihydrodipicolinate + 2 H2O + H+ | cytosol | - | g.206992.CDS.307 | -
L-2-Amino-6-oxopimelate conversion to 2,3,4,5-Tetrahydrodipicolinate (spontaneous) | L-2-Amino-6-oxopimelate => H2O + H+ + 2,3,4,5-Tetrahydrodipicolinate | cytosol | - | unknown gene | -
lysine decarboxylase | H+ + L-lysinium(1+) => 1,5-Diaminopentane + CO2 | cytosol | 4.1.1.18 | g.206992.CDS.1294 | -

Genes: g.206992.CDS.237, g.206992.CDS.307, g.206992.CDS.1294